Cardiolipin Biosynthesis CL(14:0/14:1(11Z)/20:0/24:1(9Z)) (SMP0007589, PW008447)

Organism: Saccharomyces cerevisiae
Category: Metabolite Pathway / Metabolic

Reactions
1. Hydrogen Ion + Glycerone phosphate + NADPH => NADP + Glycerol 3-phosphate
2. (2E)-Hexadecenoyl-CoA + Glycerol 3-phosphate => Coenzyme A + 1-palmitoylglycerol 3-phosphate; enzyme: Glycerol-3-phosphate O-acyltransferase (GPT2, SCT1)
3. Palmityl-CoA + 1-palmitoylglycerol 3-phosphate => Coenzyme A + PA(14:0/14:1(11Z)); enzyme: oleoyl-CoA: lysophosphatidate acyltransferase (LOA1, ALE1, TGL4, SLC1, TGL5)
4. Transport: PA(14:0/14:1(11Z)) [Mitochondrial Outer Membrane] => PA(14:0/14:1(11Z)) [Inner Membrane]; transporter: Ups1/Mdm35p heterodimer (UPS1, MDM35)
5. Transport: PA(14:0/14:1(11Z)) [Endoplasmic Reticulum] => PA(14:0/14:1(11Z)) [Mitochondrial Outer Membrane]; transporter: ERMES COMPLEX (MMM1, MDM12, MDM10, MDM34)
6. PA(14:0/14:1(11Z)) + Cytidine triphosphate + Hydrogen Ion => CDP-DG(14:0/14:1(11Z)) + Pyrophosphate; enzyme: Phosphatidate cytidylyltransferase (CDS1, TAM41); EC 2.7.7.41
7. CDP-DG(14:0/14:1(11Z)) + Glycerol 3-phosphate => Cytidine monophosphate + PGP(16:0/16:0) + Hydrogen Ion; enzyme: CDP-diacylglycerol--glycerol-3-phosphate 3-phosphatidyltransferase (PGS1); EC 2.7.8.5
8. Water + PGP(16:0/16:0) => PG(16:0/16:0) + Phosphate; enzyme: Phosphatidylglycerophosphatase GEP4, mitochondrial (GEP4); EC 3.1.3.27
9. CDP-DG(20:0/24:1(9Z)) + PG(16:0/16:0) => Cytidine monophosphate + Hydrogen Ion + CL(14:0/14:1(11Z)/20:0/24:1(9Z)); enzyme: Cardiolipin synthase (CMP-forming) (CRD1); EC 2.7.8.41
10. CL(14:0/14:1(11Z)/20:0/24:1(9Z)) => CL(14:0/14:1(11Z)/20:0/24:1(9Z)) (the change is not specified)
11. CL(14:0/14:1(11Z)/20:0/24:1(9Z)) => 1-MLCL(0:0/16:0/16:0/16:0); enzyme: lipase Cldp1 (CENPK1137D_3078)
12. 1-MLCL(0:0/16:0/16:0/16:0) => 2-MLCL(16:0/16:0/16:0/0:0)
13. 2-MLCL(16:0/16:0/16:0/0:0) => 2-MLCL(16:0/16:0/16:0/0:0) (the change is not specified)
14. 2-MLCL(16:0/16:0/16:0/0:0) => CL(14:0/14:1(11Z)/20:0/24:1(9Z)); enzyme: transacylase Taz1p (CENPK1137D_1833)

Proteins
Glycerol-3-phosphate O-acyltransferase 2 (GPT2, P36148); Glycerol-3-phosphate O-acyltransferase 1 (SCT1, P32784); acyl-CoA:lyso-phospholipid acyltransferase (ALE1, Q08548); Probable 1-acyl-sn-glycerol-3-phosphate acyltransferase (SLC1, P33333); Lipase 4 (TGL4, P36165); Lysophosphatidic acid:oleoyl-CoA acyltransferase 1 (LOA1, Q06508); Lipase 5 (TGL5, Q12043); CDP-diacylglycerol--glycerol-3-phosphate 3-phosphatidyltransferase (PGS1, P25578); Phosphatidate cytidylyltransferase, mitochondrial (TAM41, P53230); Phosphatidylglycerophosphatase GEP4, mitochondrial (GEP4, P38812); Protein UPS1, mitochondrial (UPS1, Q05776); Mitochondrial distribution and morphology protein 34 (MDM34, P53083); Phosphatidate cytidylyltransferase (CDS1, P38221); Mitochondrial distribution and morphology protein 35 (MDM35, O60200); Maintenance of mitochondrial morphology protein 1 (MMM1, P41800); Mitochondrial distribution and morphology protein 10 (MDM10, P18409); Mitochondrial distribution and morphology protein 12 (MDM12, Q92328); Cardiolipin synthase (CMP-forming) (CRD1, Q07560); lipase Cldp1 (CENPK1137D_3078, N1P9W4); transacylase Taz1p (CENPK1137D_1833, N1NWI7)

Metabolites
(2E)-Hexadecenoyl-CoA; 1-MLCL(0:0/16:0/16:0/16:0); 1-palmitoylglycerol 3-phosphate; 2-MLCL(16:0/16:0/16:0/0:0); CDP-DG(14:0/14:1(11Z)); CDP-DG(20:0/24:1(9Z)); CL(14:0/14:1(11Z)/20:0/24:1(9Z)); Coenzyme A; Cytidine monophosphate; Cytidine triphosphate; Glycerol 3-phosphate; Glycerone phosphate; Hydrogen Ion; NADP; NADPH; PA(14:0/14:1(11Z)); PG(16:0/16:0); PGP(16:0/16:0); Palmityl-CoA; Phosphate; Pyrophosphate; Water

Summary
The biosynthesis of cardiolipin (CL) begins in the endoplasmic reticulum. Glycerone phosphate interacts with an NADPH resulting in the release of NADP and glycerol 3-phosphate. Glycerol 3-phosphate reacts with glycerol-3-phosphate O-acyltransferase resulting in the release of 1-acyl-sn-glycerol 3-phosphate (lysophosphatidic acid or LysoPA). The resulting compound reacts with an acyl-CoA via lysophosphatidate acyltransferase, resulting in the release of a phosphatidic acid (PA or 1,2-diacyl-sn-glycerol 3-phosphate). Phosphatidic acid is transported to the mitochondrial outer membrane. Once in, it gets transported into the mitochondrial inner membrane. The phosphatidic acid reacts with cytidine triphosphate through a phosphatidate cytidyltransferase resulting in the release of a CDP-diacylglycerol (CDP-DG). The resulting compound reacts with a glycerol 3-phosphate through a CDP-diacylglycerol-glycerol-3-phosphate 3-phosphatidyltransferase resulting in the release of cytidine monophosphate and phosphatidylglycerophosphate (PGP). PGP reacts with phosphatidylglycerophosphatase GEP4 resulting in the release of phosphatidylglycerol (PG). PG reacts with a CDP-DG through a cardiolipin synthase resulting in the release of CL and cytidine monophosphate. Cardiolipin remodelling begins with the removal of an acyl chain to form 1-monolysocardiolipin (1-MLCL) via the lipase Cld1p. This is followed by the enzyme Taz1p transferring an acyl chain from a phospholipid (e.g. phosphatidylcholine) to reform cardiolipin.

References
PMID 8196651, PMID 7961476, PMID 15210723, PMID 7476212, PMID 8789261, PMID 9169874, PMID 11544256, PMID 8196765, PMID 24374639, PMID 7608137, PMID 1332308, PMID 8972579, PMID 8203164